Pyrimidine metabolism in Enterococcus avium
Subsystem of 33945.8 (emmamglass/ProbioticsAndWomensHealth), a genome-scale metabolic model of Enterococcus avium. It holds 68 reactions and 60 genes.
The model file names no subsystems; reactions are grouped by the subsystem or pathway that their identifiers have in BiGG, VMH, KEGG or MetaCyc, so a group may be only a fragment of its pathway.
The model names genes by KEGG entries, such as pste:PSTEL_07250. These are probably homologs, not this organism's own genes.

reaction | equation | compartment | EC | gene rule | PMID
Cytidine-5'-Monophosphate Phosphohydrolase | CMP + H2O → Cytidine + Phosphate | cytosol | 3.1.3.5, 3.1.3.91 | pste:PSTEL_07250 or baco:OXB_0064 or eav:EH197_09510 or bih:BIP78_1623 or hyz:AXW84_04670 or tco:Theco_1499 or pbd:PBOR_07540 | -
Cytidine Deaminase | H2O + H+ + Cytidine ⇌ NH3 + Uridine | cytosol | 3.5.4.5 | sagp:V193_04415 or eav:EH197_22855 or dau:Daud_2046 | -
Uridine:Phosphate Alpha-D-Ribosyltransferase | Phosphate + Uridine ⇌ Uracil + Ribose 1-phosphate | cytosol | 2.4.2.2, 2.4.2.3 | eav:EH197_05835 or eav:EH197_22865 | -
deoxyuridine:orthophosphate 2-deoxy-D-ribosyltransferase | Phosphate + Deoxyuridine ⇌ Uracil + deoxyribose-1-phosphate | cytosol | 2.4.2.1, 2.4.2.23, 2.4.2.3 | eav:EH197_22820 or eav:EH197_22825 or eav:EH197_22865 | -
UMP diphosphorylase | Uracil + PRPP → PPi + H+ + UMP | cytosol | 2.4.2.9 | eav:EH197_19485 or eav:EH197_15250 | -
Rxnqt-4150 | UMP + H2O → Uridine + Phosphate | cytosol | 3.1.3.5 | pste:PSTEL_07250 or baco:OXB_0064 or eav:EH197_09510 or bih:BIP78_1623 or hyz:AXW84_04670 or tco:Theco_1499 or pbd:PBOR_07540 | -
ITP:uridine 5'-phosphotransferase | ITP + Uridine ⇌ H+ + IDP + UMP | cytosol | 2.7.1.48 | eav:EH197_07770 | -
ITP:cytidine 5'-phosphotransferase | ITP + Cytidine ⇌ CMP + H+ + IDP | cytosol | 2.7.1.48 | eav:EH197_07770 | -
Ump Kinase | ATP + H+ + UMP ⇌ UDP + ADP | cytosol | 2.7.4.14, 2.7.4.22, 2.7.4.4 | eav:EH197_14195 or porl:BG023_112183 or eav:EH197_18325 | -
dUTP:uridine 5'-phosphotransferase | Uridine + dUTP ⇌ H+ + UMP + dUDP | cytosol | 2.7.1.48 | eav:EH197_07770 | -
dGTP:uridine 5'-phosphotransferase | dGTP + Uridine ⇌ H+ + UMP + dGDP | cytosol | 2.7.1.48 | eav:EH197_07770 | -
GTP:uridine 5'-phosphotransferase | GTP + Uridine ⇌ GDP + H+ + UMP | cytosol | 2.7.1.48 | eav:EH197_07770 | -
UTP:uridine 5'-phosphotransferase | UTP + Uridine ⇌ UDP + H+ + UMP | cytosol | 2.7.1.48 | eav:EH197_07770 | -
dCTP:uridine 5'-phosphotransferase | Uridine + dCTP ⇌ H+ + UMP + dCDP | cytosol | 2.7.1.48 | eav:EH197_07770 | -
dTTP:uridine 5'-phosphotransferase | Uridine + TTP ⇌ H+ + UMP + dTDP | cytosol | 2.7.1.48 | eav:EH197_07770 | -
ATP:uridine 5'-phosphotransferase | ATP + Uridine ⇌ ADP + H+ + UMP | cytosol | 2.7.1.48 | eav:EH197_07770 | -
dATP:uridine 5'-phosphotransferase | dATP + Uridine ⇌ H+ + UMP + dADP | cytosol | 2.7.1.48 | eav:EH197_07770 | -
dATP:cytidine 5'-phosphotransferase | dATP + Cytidine ⇌ CMP + H+ + dADP | cytosol | 2.7.1.48 | eav:EH197_07770 | -
Dtdp Phosphotransferase | dTDP + ATP ⇌ TTP + ADP | cytosol | 2.7.4.6 | eav:EH197_04935 | -
dTTP:cytidine 5'-phosphotransferase | TTP + Cytidine ⇌ CMP + H+ + dTDP | cytosol | 2.7.1.48 | eav:EH197_07770 | -
Thymidylate Kinase | ATP + H+ + dTMP ⇌ ADP + dTDP | cytosol | 2.7.4.12, 2.7.4.13, 2.7.4.9 | eav:EH197_20460 | -
Cytidylate Kinase | ATP + H+ + dCMP ⇌ dCDP + ADP | cytosol | 2.7.4.14, 2.7.4.25 | eav:EH197_14195 or porl:BG023_112183 | -
dCDP nucleotidohydrolase | H2O + dCDP → Phosphate + 2 H+ + dCMP | cytosol | 3.6.1.12, 3.6.1.6 | msx:AU14_02600 | -
5'-Nucleotidase (Dcmp) | dCMP + H2O → Deoxycytidine + Phosphate | cytosol | 3.1.3.-, 3.1.3.5 | pste:PSTEL_07250 or baco:OXB_0064 or eav:EH197_09510 or bih:BIP78_1623 or hyz:AXW84_04670 or tco:Theco_1499 or pbd:PBOR_07540 | -
Deoxycytidine aminohydrolase | H2O + H+ + Deoxycytidine ⇌ NH3 + Deoxyuridine | cytosol | 3.5.4.14, 3.5.4.5 | sagp:V193_04415 or eav:EH197_22855 or dau:Daud_2046 | -
ATP:deoxyuridine 5'-phosphotransferase | ATP + Deoxyuridine ⇌ ADP + H+ + dUMP | cytosol | 2.7.1.21 | eav:EH197_19510 | -
5'-Nucleotidase (Dump) | dUMP + H2O → Deoxyuridine + Phosphate | cytosol | 3.1.3.5 | pste:PSTEL_07250 or baco:OXB_0064 or eav:EH197_09510 or bih:BIP78_1623 or hyz:AXW84_04670 or tco:Theco_1499 or pbd:PBOR_07540 | -
Dcmp Aminohydrolase | H2O + H+ + dCMP ⇌ NH3 + dUMP | cytosol | 3.5.4.12 | eav:EH197_15720 | -
5,10-Methylenetetrahydrofolate:dUMP C-methyltransferase | 5-10-Methylenetetrahydrofolate + dUMP → dTMP + Dihydrofolate | cytosol | 2.1.1.45 | eav:EH197_05825 | -
5'-nucleotidase (dTMP) | dTMP + H2O → Thymidine + Phosphate | cytosol | 3.1.3.35, 3.1.3.5 | pste:PSTEL_07250 or baco:OXB_0064 or eav:EH197_09510 or bih:BIP78_1623 or hyz:AXW84_04670 or tco:Theco_1499 or pbd:PBOR_07540 | -
Thymidine:Phosphate Deoxy-Alpha-D-Ribosyltransferase | Phosphate + Thymidine ⇌ Thymine + deoxyribose-1-phosphate | cytosol | 2.4.2.2, 2.4.2.4 | eav:EH197_05835 or eav:EH197_22865 | -
5-Methylcytosine aminohydrolase | 5-Methylcytosine + H2O + H+ ⇌ Thymine + NH3 | cytosol | 3.5.4.1 | sfa:Sfla_2548 | -
ATP:thymidine 5'-phosphotransferase | Thymidine + ATP ⇌ dTMP + ADP + H+ | cytosol | 2.7.1.21 | eav:EH197_19510 | -
ATP:dUMP phosphotransferase | ATP + H+ + dUMP ⇌ ADP + dUDP | cytosol | 2.7.4.4, 2.7.4.9 | eav:EH197_20460 | -
Dudp Phosphotransferase | dUDP + ATP ⇌ ADP + dUTP | cytosol | 2.7.4.6 | eav:EH197_04935 | -
Dutp Pyrophosphatase | dUTP + H2O → PPi + 2 H+ + dUMP | cytosol | 3.6.1.19, 3.6.1.23 | eav:EH197_01280 or ntr:B0W44_04475 or gct:GC56T3_0826 or apo:Arcpr_1850 | -
dUTP:cytidine 5'-phosphotransferase | dUTP + Cytidine ⇌ CMP + H+ + dUDP | cytosol | 2.7.1.48 | eav:EH197_07770 | -
2'-Deoxyuridine 5'-diphosphate:oxidized-thioredoxin | UDP + trdrd ⇌ H2O + dUDP + trdox | cytosol | 1.17.4.1 | jpo:G7058_09485 or amt:Amet_4520 or eav:EH197_19780 or eav:EH197_19775 | -
Thioredoxin Reductase (Nadph) | trdox + NADPH + H+ ⇌ trdrd + NADP | cytosol | 1.6.4.5, 1.8.1.9 | hala:Hrd1104_07205 or kan:IMCC3317_37380 or eav:EH197_13840 or eav:EH197_10830 or eav:EH197_03945 or mphl:MPHLCCUG_02876 or chy:CHY_0560 or emt:CPZ25_015905 or tnr:Thena_0898 | -
2'-Deoxycytidine diphosphate:oxidized-thioredoxin 2'-oxidoreductase | CDP + trdrd ⇌ H2O + dCDP + trdox | cytosol | 1.17.4.1 | jpo:G7058_09485 or amt:Amet_4520 or eav:EH197_19780 or eav:EH197_19775 | -
Dcdp Phosphotransferase | ATP + dCDP ⇌ ADP + dCTP | cytosol | 2.7.4.6 | eav:EH197_04935 | -
dCTP nucleotidohydrolase | dCTP + H2O → PPi + 2 H+ + dCMP | cytosol | 3.6.1.12, 3.6.1.65, 3.6.1.9 | msx:AU14_02600 | -
dCTP:cytidine 5'-phosphotransferase | dCTP + Cytidine ⇌ CMP + H+ + dCDP | cytosol | 2.7.1.48 | eav:EH197_07770 | -
dGTP:cytidine 5'-phosphotransferase | dGTP + Cytidine ⇌ CMP + H+ + dGDP | cytosol | 2.7.1.48 | eav:EH197_07770 | -
Cytidine:orthophosphate alpha-D-ribosyltransferase | Cytosine + Ribose 1-phosphate → Phosphate + Cytidine | cytosol | 2.4.2.2 | eav:EH197_05835 or eav:EH197_22865 | -
UTP:cytidine 5'-phosphotransferase | UTP + Cytidine ⇌ UDP + CMP + H+ | cytosol | 2.7.1.48 | eav:EH197_07770 | -
ATP:cytidine 5'-phosphotransferase | ATP + Cytidine ⇌ ADP + CMP + H+ | cytosol | 2.7.1.-, 2.7.1.213, 2.7.1.48 | eav:EH197_07770 | -
GTP:cytidine 5'-phosphotransferase | GTP + Cytidine ⇌ GDP + CMP + H+ | cytosol | 2.7.1.-, 2.7.1.48 | eav:EH197_07770 | -
Cytidylate Kinase | ATP + CMP + H+ ⇌ CDP + ADP | cytosol | 2.7.4.14, 2.7.4.25 | eav:EH197_14195 or porl:BG023_112183 | -
ATP:CDP phosphotransferase | ATP + CDP ⇌ ADP + CTP | cytosol | 2.7.4.6 | eav:EH197_04935 | -
CARBPSYN-RXN | H2CO3 + H2O + 2 ATP + L-Glutamine → Carbamoylphosphate + 2 ADP + Phosphate + L-Glutamate + 2 H+ | cytosol | 6.3.5.5 | bpb:bpr_I2540 or haxi:HAALTHF_04080n or eav:EH197_15270 or eav:EH197_15275 | -
ASPCARBTRANS-RXN | L-Aspartate + Carbamoylphosphate → Phosphate + H+ + N-Carbamoyl-L-aspartate | cytosol | 2.1.3.2 | eav:EH197_15260 | -
Dihydroorotase | N-Carbamoyl-L-aspartate + H+ ⇌ S-Dihydroorotate + H2O | cytosol | 3.5.2.3 | eav:EH197_21000 or eav:EH197_15265 | -
(S)-Dihydroorotate:Nad+ Oxidoreductase | NAD + S-Dihydroorotate ⇌ Orotate + NADH + H+ | cytosol | 1.3.1.14, 1.3.3.2 | eav:EH197_15285 or metz:METMT2_1214 | -
OPRT | Orotidylic acid + PPi + H+ ⇌ PRPP + Orotate | cytosol | 2.4.2.10 | eav:EH197_15295 | -
ATP:UDP phosphotransferase | ATP + UDP ⇌ UTP + ADP | cytosol | 2.7.4.6 | eav:EH197_04935 | -
CTP synthase | H2O + ATP + L-Glutamine + UTP → ADP + Phosphate + L-Glutamate + CTP + 2 H+ | cytosol | 6.3.4.2 | eav:EH197_13725 | -
Utp:Ammonia Ligase (Adp-Forming) | ATP + NH3 + UTP → ADP + Phosphate + CTP + 2 H+ | cytosol | 6.3.4.2 | eav:EH197_13725 | -
Atp:2'-Deoxy-5-Hydroxymethylcytidine-5'-Diphosphate Phosphotransferase | 2'-Deoxy-5-hydroxymethylcytidine-5'-diphosphate + ATP ⇌ 2'-Deoxy-5-hydroxymethylcytidine-5'-triphosphate + ADP | cytosol | 2.7.4.6 | eav:EH197_04935 | -
(Z)-3-ureidoacrylate-peracid amidohydrolase | (2Z)-3-(carbamoylamino)prop-2-eneperoxoic acid + H2O ⇌ (2Z)-3-aminoprop-2-eneperoxoic acid + H+ + Carbamate | cytosol | 3.5.1.-, 3.5.1.110 | rtg:NCTC13098_00839 or ntp:CRH09_25515 | -
Ureidoacrylate Amidohydrolase | (2Z)-3-(carbamoylamino)prop-2-enoate + H2O → (2Z)-3-aminoprop-2-enoate + H+ + Carbamate | cytosol | 3.5.1.110 | rtg:NCTC13098_00839 or ntp:CRH09_25515 | -
ODCase | H+ + Orotidylic acid → CO2 + UMP | cytosol | 4.1.1.23 | eav:EH197_15290 | -
2',3'-Cyclic UMP 3'-nucleotidohydrolase | 2',3'-Cyclic UMP + H2O ⇌ 3'-UMP + H+ | cytosol | 3.1.4.16 | eav:EH197_11140 | -
3'-nucleotidase (3'-UMP) | H2O + 3'-UMP → Phosphate + Uridine | cytosol | 3.1.3.6 | eav:EH197_11140 | -
2',3'-Cyclic CMP 3'-nucleotidohydrolase | 2',3'-Cyclic CMP + H2O ⇌ 3'-CMP + H+ | cytosol | 3.1.4.16 | eav:EH197_11140 | -
3'-nucleotidase (3'-cMP) | H2O + 3'-CMP → Phosphate + Cytidine | cytosol | 3.1.3.6 | eav:EH197_11140 | -
Cytidine-5'-Monophosphate Phosphoribohydrolase | H2O + CMP ⇌ Cytosine + alpha-D-Ribose 5-phosphate | cytosol | 3.2.2.10 | mvr:X781_7150 | -
Cytosine aminohydrolase | H2O + H+ + Cytosine → NH3 + Uracil | cytosol | 3.5.4.1 | sfa:Sfla_2548 | -